AGORA2 Pseudomonas monteilii NBRC 103158: Fructose and mannose metabolism
Organism: Pseudomonas monteilii NBRC 103158
11 reactions and 15 genes.
Reactions are grouped by the subsystem they have in other AGORA2 strains.

1. D-Fructose 1-Phosphate D-Glyceraldehyde-3-Phosphate-Lyase, EC 4.1.2.13
   D-Fructose 1-phosphate ⇌ Dihydroxyacetone phosphate + D-Glyceraldehyde  (cytoplasm)
   Genes: g.242449.CDS.759 or g.242449.CDS.211

2. Rhamnulose-1-phosphate aldolase, EC 4.1.2.19
   L-Rhamnulose 1-phosphate ⇌ Dihydroxyacetone phosphate + (S)-lactaldehyde  (cytoplasm)
   Genes: g.242449.CDS.1830

3. Triokinase, EC 2.7.1.28
   ATP + D-Glyceraldehyde → ADP + Glyceraldehyde 3-phosphate + H+  (cytoplasm)
   Genes: g.242449.CDS.1578 or g.242449.CDS.3320 or g.242449.CDS.3328 or g.242449.CDS.3828

4. Fucokinase, EC 2.7.1.52
   ATP + L-fucose → ADP + L-Fucose 1-phosphate + H+  (cytoplasm)
   Genes: g.242449.CDS.4003

5. mannitol-1-phosphate 5-dehydrogenase, EC 1.1.1.17
   D-Mannitol 1-phosphate + NAD+ ⇌ D-Fructose 6-phosphate + H+ + NADH  (cytoplasm)
   Genes: g.242449.CDS.3601 or g.242449.CDS.3601

6. D-Fructose-6-phosphate D-erythrose-4-phosphate-lyase, EC 4.1.2.22
   D-Fructose 6-phosphate + phosphate → Acetyl phosphate + D-Erythrose 4-phosphate + H2O  (cytoplasm)
   Genes: g.242449.CDS.1830

7. Mannose-6-Phosphate Isomerase, EC 5.3.1.8
   D-Mannose 6-phosphate ⇌ D-Fructose 6-phosphate  (cytoplasm)
   Genes: g.242449.CDS.2544 or g.242449.CDS.296 or g.242449.CDS.872

8. Mannose-1-Phosphate Guanylyltransferase (GDP), EC 2.7.7.22
   GDP + H+ + D-Mannose 1-phosphate → GDP-alpha-D-mannose(2-) + phosphate  (cytoplasm)
   Genes: g.242449.CDS.296 or g.242449.CDS.296

9. GDP-D-mannose:NAD+ 6-oxidoreductase, EC 1.1.1.132
   GDP-alpha-D-mannose(2-) + H2O + 2 NAD+ ⇌ GDP-D-mannuronate + 3 H+ + 2 NADH  (cytoplasm)
   Genes: g.242449.CDS.588 or g.242449.CDS.588

10. Phosphomannomutase, EC 5.4.2.8
   D-Mannose 1-phosphate ⇌ D-Mannose 6-phosphate  (cytoplasm)
   Genes: g.242449.CDS.3128

11. xylose isomerase, EC 5.3.1.5
   D-glucose ⇌ D-Fructose  (cytoplasm)
   Genes: g.242449.CDS.4219

Genes: g.242449.CDS.588, g.242449.CDS.1830, g.242449.CDS.759, g.242449.CDS.211, g.242449.CDS.4003, g.242449.CDS.3601, g.242449.CDS.296, g.242449.CDS.2544, g.242449.CDS.872, g.242449.CDS.3128, g.242449.CDS.1578, g.242449.CDS.3320, g.242449.CDS.3328, g.242449.CDS.3828, g.242449.CDS.4219